One subsystem of AGORA2 Staphylococcus aureus subsp aureus CBD 635, a genome-scale metabolic model of Staphylococcus aureus subsp aureus CBD 635, version 2.01: 190 reactions and 146 genes (part 1 of 2).

1. 2-Oxobutanoate transport via proton symport, reversible
   2-Oxobutanoate [extracellular space] + H+ [extracellular space] <-> 2-Oxobutanoate [cytosol] + H+ [cytosol]

2. Acetaldehyde Reversible Transport
   Acetaldehyde [extracellular space] <-> Acetaldehyde [cytosol]

3. N-Acetyl-D-glucosamine transport via PEP:Pyr PTS, EC 2.7.1.69
   N-acetyl-D-glucosamine [extracellular space] + Phosphoenolpyruvate [cytosol] -> N-acetyl-D-glucosamine 6-phosphate(2-) [cytosol] + Pyruvate [cytosol]
   Genes: (L230_RS15225 or L230_RS22555) and (L230_RS15225 or L230_RS22555) and L230_RS26950 and unknown gene

4. N-acetylneuraminic acid uptake via ABC transporter
   N-acetylneuraminate [extracellular space] + ATP [cytosol] + H2O [cytosol] -> N-acetylneuraminate [cytosol] + ADP [cytosol] + H+ [cytosol] + phosphate [cytosol]

5. R acetoin diffusion
   (R)-Acetoin [extracellular space] <-> (R)-Acetoin [cytosol]

6. acetate transporter
   Acetate [extracellular space] <-> Acetate [cytosol]

7. Adenosine Transport Cnt3
   Adenosine [extracellular space] + H+ [extracellular space] <-> Adenosine [cytosol] + H+ [cytosol]
   Genes: L230_RS25240

8. 2-oxoglutarate reversible transport via symport
   2-Oxoglutarate [extracellular space] + H+ [extracellular space] <-> 2-Oxoglutarate [cytosol] + H+ [cytosol]
   Genes: L230_RS19250

9. L-alanyl-L-aspartate transport via ABC system
   L-alanyl-L-aspartate [extracellular space] + ATP [cytosol] + H2O [cytosol] -> ADP [cytosol] + L-alanyl-L-aspartate [cytosol] + H+ [cytosol] + phosphate [cytosol]
   Genes: (L230_RS18165 or L230_RS18145) or (L230_RS18135 or L230_RS18175) or (L230_RS18150 or L230_RS18170) or L230_RS17325 or (L230_RS22415 or L230_RS18155 or L230_RS18160)

10. L-alanyl-L-glutamine transport via ABC system
   L-alanyl-L-glutamine [extracellular space] + ATP [cytosol] + H2O [cytosol] -> ADP [cytosol] + L-alanyl-L-glutamine [cytosol] + H+ [cytosol] + phosphate [cytosol]
   Genes: (L230_RS18145 or L230_RS18165) or (L230_RS18135 or L230_RS18175) or (L230_RS18150 or L230_RS18170) or L230_RS17325 or (L230_RS18160 or L230_RS18155 or L230_RS22415)

11. L-alanyl-L-glutamate transport via ABC system
   L-alanyl-L-glutamate [extracellular space] + ATP [cytosol] + H2O [cytosol] -> ADP [cytosol] + L-alanyl-L-glutamate [cytosol] + H+ [cytosol] + phosphate [cytosol]
   Genes: (L230_RS18165 or L230_RS18145) or (L230_RS18175 or L230_RS18135) or (L230_RS18170 or L230_RS18150) or L230_RS17325 or (L230_RS18155 or L230_RS22415 or L230_RS18160)

12. L-alanylglycine transport via ABC system
   L-alanylglycine [extracellular space] + ATP [cytosol] + H2O [cytosol] -> ADP [cytosol] + L-alanylglycine [cytosol] + H+ [cytosol] + phosphate [cytosol]
   Genes: (L230_RS18145 or L230_RS18165) or (L230_RS18135 or L230_RS18175) or (L230_RS18170 or L230_RS18150) or L230_RS17325 or (L230_RS18155 or L230_RS22415 or L230_RS18160)

13. L-alanyl-L-histidine transport via ABC system
   L-alanyl-L-histidine [extracellular space] + ATP [cytosol] + H2O [cytosol] -> ADP [cytosol] + L-alanyl-L-histidine [cytosol] + H+ [cytosol] + phosphate [cytosol]
   Genes: (L230_RS18145 or L230_RS18165) or (L230_RS18135 or L230_RS18175) or (L230_RS18150 or L230_RS18170) or L230_RS17325 or (L230_RS18155 or L230_RS22415 or L230_RS18160)

14. L-alanyl-L-leucine transport via ABC system
   L-alanyl-L-leucine [extracellular space] + ATP [cytosol] + H2O [cytosol] -> ADP [cytosol] + L-alanyl-L-leucine [cytosol] + H+ [cytosol] + phosphate [cytosol]
   Genes: (L230_RS18145 or L230_RS18165) or (L230_RS18175 or L230_RS18135) or (L230_RS18170 or L230_RS18150) or L230_RS17325 or (L230_RS22415 or L230_RS18155 or L230_RS18160)

15. Transport of Alanine via Pat4
   L-alanine [extracellular space] <-> L-alanine [cytosol]
   Genes: 1331008.3.83.peg or 1331008.3.457.peg

16. L-alanyl-L-threonine transport via ABC system
   L-alanyl-L-threonine [extracellular space] + ATP [cytosol] + H2O [cytosol] -> ADP [cytosol] + L-alanyl-L-threonine [cytosol] + H+ [cytosol] + phosphate [cytosol]
   Genes: (L230_RS18145 or L230_RS18165) or (L230_RS18135 or L230_RS18175) or (L230_RS18170 or L230_RS18150) or L230_RS17325 or (L230_RS18155 or L230_RS22415 or L230_RS18160)

17. L-alanine transport in via proton symport
   L-alanine [extracellular space] + H+ [extracellular space] -> L-alanine [cytosol] + H+ [cytosol]
   Genes: L230_RS23255

18. Alanine-Sodium Symporter
   L-alanine [extracellular space] + Sodium [extracellular space] -> L-alanine [cytosol] + Sodium [cytosol]
   Genes: L230_RS18050

19. arbutin transport via PEP:Pyr PTS
   Arbutin [extracellular space] + Phosphoenolpyruvate [cytosol] -> Arbutin 6-phosphate [cytosol] + Pyruvate [cytosol]
   Genes: unknown genes and L230_RS26950 and unknown genes

20. L-arabinose transport via ABC system, EC 3.6.3.17
   L-arabinose [extracellular space] + ATP [cytosol] + H2O [cytosol] -> ADP [cytosol] + L-arabinose [cytosol] + H+ [cytosol] + phosphate [cytosol]
   Genes: L230_RS22300

21. L-arginine transport via ABC system, EC 3.6.3.21
   L-arginine [extracellular space] + ATP [cytosol] + H2O [cytosol] -> ADP [cytosol] + L-arginine [cytosol] + H+ [cytosol] + phosphate [cytosol]
   Genes: 1331008.3.2138_30.peg

22. Y+Lat2 Utilized Transport
   L-arginine [extracellular space] + Ornithine [cytosol] <-> L-arginine [cytosol] + Ornithine [extracellular space]
   Genes: 1331008.3.1825.peg or 1331008.3.2347.peg or 1331008.3.818.peg

23. arsenobetaine transport in via ABC system
   Arsenobetaine [extracellular space] + ATP [cytosol] + H2O [cytosol] -> ADP [cytosol] + Arsenobetaine [cytosol] + H+ [cytosol] + phosphate [cytosol]
   Genes: unknown genes and L230_RS24510

24. arsenobetaine transport in via proton symport
   Arsenobetaine [extracellular space] + H+ [extracellular space] <-> Arsenobetaine [cytosol] + H+ [cytosol]
   Genes: L230_RS19495 or L230_RS15965

25. arsenite transport via diffusion
   arsenite [extracellular space] <-> arsenite [cytosol]
   Genes: L230_RS15000

26. Arsenate transport via permease
   arsenate [extracellular space] <-> arsenate [cytosol]
   Genes: L230_RS15000

27. L-aspartate reversible transport via proton symport
   L-aspartate [extracellular space] + H+ [extracellular space] <-> L-aspartate [cytosol] + H+ [cytosol]
   Genes: L230_RS16915

28. Biotin transport via ABC system
   ATP [cytosol] + Biotin [extracellular space] + H2O [cytosol] -> ADP [cytosol] + Biotin [cytosol] + H+ [cytosol] + phosphate [cytosol]

29. Benzamide transport via proton symport
   Benzamide [extracellular space] + H+ [extracellular space] <-> Benzamide [cytosol] + H+ [cytosol]

30. beta-glucuronidase reaction product export Benzoate
   benzoate [cytosol] -> benzoate [extracellular space]

31. Calcium transport via proton antiport, irreversible
   calcium(2+) [extracellular space] + H+ [cytosol] -> calcium(2+) [cytosol] + H+ [extracellular space]

32. cadmium transport out via ABC system, EC 3.6.3.3, 3.6.3.46
   ATP [cytosol] + Cadmium [cytosol] + H2O [cytosol] -> ADP [cytosol] + Cadmium [extracellular space] + H+ [cytosol] + phosphate [cytosol]
   Genes: L230_RS18585

33. L-cysteinylglycine transport via ABC system
   ATP [cytosol] + L-cysteinylglycine [extracellular space] + H2O [cytosol] -> ADP [cytosol] + L-cysteinylglycine [cytosol] + H+ [cytosol] + phosphate [cytosol]
   Genes: (L230_RS18145 or L230_RS18165) or (L230_RS18135 or L230_RS18175) or (L230_RS18170 or L230_RS18150) or L230_RS17325 or (L230_RS18155 or L230_RS22415 or L230_RS18160)

34. choline transport via ABC system
   ATP [cytosol] + Choline [extracellular space] + H2O [cytosol] -> ADP [cytosol] + Choline [cytosol] + H+ [cytosol] + phosphate [cytosol]
   Genes: (L230_RS17235 and L230_RS17225 and L230_RS17220 and L230_RS17230) or L230_RS24515

35. choline transport via proton symport, reversible
   Choline [extracellular space] + H+ [extracellular space] <-> Choline [cytosol] + H+ [cytosol]
   Genes: L230_RS18850

36. Choline ABC transport
   ATP [cytosol] + Choline sulfate [extracellular space] + H2O [cytosol] -> ADP [cytosol] + Choline sulfate [cytosol] + H+ [cytosol] + phosphate [cytosol]
   Genes: L230_RS17230 and L230_RS17220 and L230_RS17225 and L230_RS17235

37. CO2 Transporter via Diffusion
   CO2 [extracellular space] <-> CO2 [cytosol]

38. cobalt transport in/out via permease (no H+)
   Co2+ [cytosol] <-> Co2+ [extracellular space]
   Genes: L230_RS16885 or L230_RS16735

39. L-carnitine transport via ABC system
   ATP [cytosol] + L-Carnitine [extracellular space] + H2O [cytosol] -> ADP [cytosol] + L-Carnitine [cytosol] + H+ [cytosol] + phosphate [cytosol]
   Genes: L230_RS17235 and L230_RS17230 and L230_RS17220 and L230_RS17225

40. Crotono-betaine ABC transport
   ATP [cytosol] + crotonobetaine [extracellular space] + H2O [cytosol] -> ADP [cytosol] + crotonobetaine [cytosol] + H+ [cytosol] + phosphate [cytosol]
   Genes: L230_RS24510 and unknown genes

41. L-cysteine transport via ABC system, EC 3.6.3.21
   ATP [cytosol] + L-cysteine [extracellular space] + H2O [cytosol] -> ADP [cytosol] + L-cysteine [cytosol] + H+ [cytosol] + phosphate [cytosol]
   Genes: L230_RS17060

42. cytidine transport in via proton symport
   Cytidine [extracellular space] + H+ [extracellular space] -> Cytidine [cytosol] + H+ [cytosol]
   Genes: L230_RS25240

43. Cytidine Transport in via Sodium Symport
   Cytidine [extracellular space] + Sodium [extracellular space] -> Cytidine [cytosol] + Sodium [cytosol]
   Genes: L230_RS22770

44. diacetyl transport out via proton antiport
   Diacetyl [cytosol] + H+ [extracellular space] -> Diacetyl [extracellular space] + H+ [cytosol]

45. deoxyadenosine transport in via proton symport reversible
   2-deoxyadenosine [extracellular space] + H+ [extracellular space] <-> 2-deoxyadenosine [cytosol] + H+ [cytosol]
   Genes: unknown gene and L230_RS25240

46. D-Alanine Transport via Proton Symport
   D-alanine [extracellular space] + H+ [extracellular space] <-> D-alanine [cytosol] + H+ [cytosol]
   Genes: (L230_RS15370 or L230_RS17185) or L230_RS23255 or ((L230_RS17185 or L230_RS15370) and unknown gene)

47. deoxycytidine transport in via proton symport reversible
   Deoxycytidine [extracellular space] + H+ [extracellular space] <-> Deoxycytidine [cytosol] + H+ [cytosol]
   Genes: L230_RS25240

48. Gemcitabine (2,2-difluorodeoxycytidine) Purine nucleoside ABC transporter
   ATP [cytosol] + Gemcitabine [extracellular space] + H2O [cytosol] -> ADP [cytosol] + Gemcitabine [cytosol] + H+ [cytosol] + phosphate [cytosol]

49. 2,2-Difluorodeoxyuridine export
   2,2-Difluorodeoxyuridine [cytosol] -> 2,2-Difluorodeoxyuridine [extracellular space]

50. deoxyguanosine transport in via proton symport
   Deoxyguanosine [extracellular space] + H+ [extracellular space] -> Deoxyguanosine [cytosol] + H+ [cytosol]
   Genes: L230_RS25240

51. deoxyinosine transport in via proton symport
   Deoxyinosine [extracellular space] + H+ [extracellular space] -> Deoxyinosine [cytosol] + H+ [cytosol]
   Genes: L230_RS25240

52. Deoxyribose transport via ABC system
   ATP [cytosol] + 2-deoxy-D-ribose [extracellular space] + H2O [cytosol] -> ADP [cytosol] + 2-deoxy-D-ribose [cytosol] + H+ [cytosol] + phosphate [cytosol]
   Genes: unknown gene and L230_RS22575 and unknown genes

53. d_Serine transport via proton symport
   H+ [extracellular space] + D-serine [extracellular space] <-> H+ [cytosol] + D-serine [cytosol]
   Genes: L230_RS17185 or L230_RS15370

54. deoxyuridine transport in via proton symport
   Deoxyuridine [extracellular space] + H+ [extracellular space] -> Deoxyuridine [cytosol] + H+ [cytosol]
   Genes: L230_RS25240

55. D-Lactate Transport via Proton Symport
   H+ [extracellular space] + D-lactate [extracellular space] <-> H+ [cytosol] + D-lactate [cytosol]

56. ethanol reversible transport via proton symport
   Ethanol [extracellular space] + H+ [extracellular space] <-> Ethanol [cytosol] + H+ [cytosol]

57. Fucose 1-phosphate transport via phosphate antiport
   L-Fucose 1-phosphate [extracellular space] + 2 phosphate [cytosol] <-> L-Fucose 1-phosphate [cytosol] + 2 phosphate [extracellular space]
   Genes: L230_RS22340

58. iron (II) transport via ABC system
   ATP [cytosol] + Fe2+ [extracellular space] + H2O [cytosol] -> ADP [cytosol] + Fe2+ [cytosol] + H+ [cytosol] + phosphate [cytosol]
   Genes: L230_RS18700 or L230_RS18550

59. iron (III) transport via ABC system, EC 3.6.3.30
   ATP [cytosol] + Fe3+ [extracellular space] + H2O [cytosol] -> ADP [cytosol] + Fe3+ [cytosol] + H+ [cytosol] + phosphate [cytosol]

60. iron III transport
   Fe3+ [extracellular space] -> Fe3+ [cytosol]
   Genes: L230_RS22915 and L230_RS22920

61. Ferrichrome transport via ABC module
   ATP [cytosol] + Ferrichrome [extracellular space] + H2O [cytosol] -> ADP [cytosol] + Ferrichrome [cytosol] + H+ [cytosol] + phosphate [cytosol]
   Genes: (L230_RS24580 and L230_RS24575 and (L230_RS24565 or L230_RS24570)) or (L230_RS25155 and unknown genes or (L230_RS15915 and L230_RS15920) or (L230_RS15925 or L230_RS24160 or L230_RS17930)

62. iron (III) dicitrate transport via ABC system
   ATP [cytosol] + 2 Citrate [extracellular space] + Fe3+ [extracellular space] + H2O [cytosol] -> ADP [cytosol] + 2 Citrate [cytosol] + Fe3+ [cytosol] + H+ [cytosol] + phosphate [cytosol]
   Genes: L230_RS17570

63. Folate Transport by ABCa11
   ATP [cytosol] + Folate [cytosol] + H2O [cytosol] -> ADP [cytosol] + Folate [extracellular space] + H+ [cytosol] + phosphate [cytosol]
   Genes: 1331008.3.243_27.peg

64. formate transport in via proton symport
   Formate [extracellular space] + H+ [extracellular space] <-> Formate [cytosol] + H+ [cytosol]
   Genes: L230_RS22730 or L230_RS17010

65. D-fructose transport via PEP:Pyr PTS
   D-Fructose [extracellular space] + Phosphoenolpyruvate [cytosol] -> D-Fructose 1-phosphate [cytosol] + Pyruvate [cytosol]
   Genes: L230_RS24405 and L230_RS24405 and unknown gene and L230_RS26950 and L230_RS24405

66. Glucose-6-phosphate transport via phosphate antiport
   D-Glucose 6-phosphate [extracellular space] + 2 phosphate [cytosol] -> D-Glucose 6-phosphate [cytosol] + 2 phosphate [extracellular space]
   Genes: L230_RS22340

67. Galactitol transport via PEP:Pyr PTS
   galactitol [extracellular space] + Phosphoenolpyruvate [cytosol] -> Galactitol 1-phosphate [cytosol] + Pyruvate [cytosol]
   Genes: unknown gene and L230_RS26950 and L230_RS22465 and L230_RS22460 and L230_RS22455

68. D-galactose transport via ABC system, EC 3.6.3.17
   ATP [cytosol] + D-Galactose [extracellular space] + H2O [cytosol] -> ADP [cytosol] + D-Galactose [cytosol] + H+ [cytosol] + phosphate [cytosol]

69. D-glucosamine transport via PEP:Pyr PTS
   D-Glucosamine [extracellular space] + Phosphoenolpyruvate [cytosol] -> D-Glucosamine 6-phosphate [cytosol] + Pyruvate [cytosol]
   Genes: unknown gene and L230_RS26950

70. gbbtn[c] ABC transport
   ATP [cytosol] + gamma-butyrobetaine [extracellular space] + H2O [cytosol] -> ADP [cytosol] + gamma-butyrobetaine [cytosol] + H+ [cytosol] + phosphate [cytosol]
   Genes: unknown genes and L230_RS24510

71. D-gluconate transport via proton symport, reversible
   D-gluconate [extracellular space] + H+ [extracellular space] <-> D-gluconate [cytosol] + H+ [cytosol]
   Genes: L230_RS18325

72. D-glucose transport via ABC system, EC 3.6.3.17
   ATP [cytosol] + D-glucose [extracellular space] + H2O [cytosol] -> ADP [cytosol] + D-glucose [cytosol] + H+ [cytosol] + phosphate [cytosol]
   Genes: L230_RS22300

73. D-glucose transport via PEP:Pyr PTS
   D-glucose [extracellular space] + Phosphoenolpyruvate [cytosol] -> D-Glucose 6-phosphate [cytosol] + Pyruvate [cytosol]
   Genes: ((L230_RS22190 or L230_RS18490) and (L230_RS23570 or L230_RS18490 or L230_RS22190) and (L230_RS22190 or L230_RS18490)) or ((L230_RS23570 or L230_RS18490 or L230_RS22190) and (L230_RS18490 or L230_RS22190) and unknown gene and L230_RS26950 and (L230_RS22190 or L230_RS18490)) or (L230_RS22440 and L230_RS22440)

74. L-glutamine transport via ABC system, EC 3.6.3.21
   ATP [cytosol] + L-glutamine [extracellular space] + H2O [cytosol] -> ADP [cytosol] + L-glutamine [cytosol] + H+ [cytosol] + phosphate [cytosol]
   Genes: 1331008.3.2139_24.peg

75. L-glutamate transport via ABC system, EC 3.6.3.21
   ATP [cytosol] + L-glutamate [extracellular space] + H2O [cytosol] -> ADP [cytosol] + L-glutamate [cytosol] + H+ [cytosol] + phosphate [cytosol]
   Genes: L230_RS25510

76. L-glutamate transport via proton symport, reversible
   L-glutamate [extracellular space] + H+ [extracellular space] <-> L-glutamate [cytosol] + H+ [cytosol]
   Genes: L230_RS16915

77. Glycyl-L-asparagine transport via ABC system
   ATP [cytosol] + Glycyl-L-asparagine [extracellular space] + H2O [cytosol] -> ADP [cytosol] + Glycyl-L-asparagine [cytosol] + H+ [cytosol] + phosphate [cytosol]
   Genes: (L230_RS18165 or L230_RS18145) or (L230_RS18175 or L230_RS18135) or (L230_RS18170 or L230_RS18150) or L230_RS17325 or (L230_RS18160 or L230_RS18155 or L230_RS22415)

78. Glycyl-L-aspartate transport via ABC system
   ATP [cytosol] + Glycyl-L-aspartate [extracellular space] + H2O [cytosol] -> ADP [cytosol] + Glycyl-L-aspartate [cytosol] + H+ [cytosol] + phosphate [cytosol]
   Genes: (L230_RS18165 or L230_RS18145) or (L230_RS18135 or L230_RS18175) or (L230_RS18150 or L230_RS18170) or L230_RS17325 or (L230_RS18155 or L230_RS22415 or L230_RS18160)

79. Glycine betaine transport via ABC system
   ATP [cytosol] + glycine betaine [extracellular space] + H2O [cytosol] -> ADP [cytosol] + glycine betaine [cytosol] + H+ [cytosol] + phosphate [cytosol]
   Genes: unknown genes and L230_RS24510) or L230_RS24510

80. Glycine betaine transport via proton symport, reversible
   glycine betaine [extracellular space] + H+ [extracellular space] <-> glycine betaine [cytosol] + H+ [cytosol]
   Genes: L230_RS15965 or L230_RS19495

81. glycerol-3-phosphate transport in via proton symport irreversible
   Glycerol 3-phosphate [extracellular space] + H+ [extracellular space] -> Glycerol 3-phosphate [cytosol] + H+ [cytosol]
   Genes: L230_RS22885

82. Gly-Cys ABC transporter
   ATP [cytosol] + Gly-Cys [extracellular space] + H2O [cytosol] -> ADP [cytosol] + Gly-Cys [cytosol] + H+ [cytosol] + phosphate [cytosol]
   Genes: (L230_RS18145 or L230_RS18165) or (L230_RS18175 or L230_RS18135) or (L230_RS18150 or L230_RS18170) or L230_RS17325 or (L230_RS22415 or L230_RS18155 or L230_RS18160)

83. Glycerol Transport via Channel
   Glycerol [cytosol] <-> Glycerol [extracellular space]
   Genes: L230_RS19750

84. Glycyl-L-glutamine transport via ABC system
   ATP [cytosol] + Glycyl-L-glutamine [extracellular space] + H2O [cytosol] -> ADP [cytosol] + Glycyl-L-glutamine [cytosol] + H+ [cytosol] + phosphate [cytosol]
   Genes: (L230_RS18165 or L230_RS18145) or (L230_RS18135 or L230_RS18175) or (L230_RS18150 or L230_RS18170) or L230_RS17325 or (L230_RS18160 or L230_RS22415 or L230_RS18155)

85. Glycyl-L-glutamate transport via ABC system
   ATP [cytosol] + Glycyl-L-glutamate [extracellular space] + H2O [cytosol] -> ADP [cytosol] + Glycyl-L-glutamate [cytosol] + H+ [cytosol] + phosphate [cytosol]
   Genes: (L230_RS18145 or L230_RS18165) or (L230_RS18135 or L230_RS18175) or (L230_RS18170 or L230_RS18150) or L230_RS17325 or (L230_RS18160 or L230_RS18155 or L230_RS22415)

86. Transport of Glycylleucine by the Apical Pept1 Amino Acid Transporters
   Glycylleucine [extracellular space] + H+ [extracellular space] -> Glycylleucine [cytosol] + H+ [cytosol]
   Genes: (L230_RS18165 or L230_RS18145) or (L230_RS18175 or L230_RS18135) or (L230_RS18150 or L230_RS18170) or L230_RS17325 or (L230_RS18160 or L230_RS22415 or L230_RS18155)

87. Glycyl-L-methionine transport via ABC system
   ATP [cytosol] + Glycyl-L-methionine [extracellular space] + H2O [cytosol] -> ADP [cytosol] + Glycyl-L-methionine [cytosol] + H+ [cytosol] + phosphate [cytosol]
   Genes: (L230_RS18165 or L230_RS18145) or (L230_RS18175 or L230_RS18135) or (L230_RS18170 or L230_RS18150) or L230_RS17325 or (L230_RS18160 or L230_RS18155 or L230_RS22415)

88. Glycyl-L-phenylalanine transport via ABC system
   ATP [cytosol] + Glycylphenylalanine [extracellular space] + H2O [cytosol] -> ADP [cytosol] + Glycylphenylalanine [cytosol] + H+ [cytosol] + phosphate [cytosol]
   Genes: (L230_RS18145 or L230_RS18165) or (L230_RS18175 or L230_RS18135) or (L230_RS18150 or L230_RS18170) or L230_RS17325 or (L230_RS22415 or L230_RS18155 or L230_RS18160)

Subsystem: Transport, extracellular